blankName (saracardoso/Metabolic_Models): Beta oxidation of even-chain fatty acids (mitochondrial)
Organism: Homo sapiens
59 reactions and 13 genes.

reaction | equation | compartment | EC | gene rule | PMID
MAR03107 | docosanoyl-CoA + FAD → (2E)-docosenoyl-CoA + FADH2 | mitochondria | 1.3.8.7, 1.3.8.8, 1.3.8.9, 1.3.99.- | ACADVL or ACADL or ACADM or ACAD9 | -
MAR03108 | (2E)-docosenoyl-CoA + H2O → 3-hydroxydocosanoyl-CoA | mitochondria | 4.2.1.17 | HADHA and EHHADH and ECHS1 | -
MAR03109 | 3-hydroxydocosanoyl-CoA + NAD+ → 3-oxodocosanoyl-CoA + H+ + NADH | mitochondria | 1.1.1.35, 1.1.1.211 | HSD17B10 and HADHA and HADH | -
MAR03110 | 3-oxodocosanoyl-CoA + CoA → acetyl-CoA + eicosanoyl-CoA | mitochondria | 2.3.1.16, 1.1.1.211 | HADHA and HADHB and ACAA2 | -
MAR03111 | eicosanoyl-CoA + FAD → (2E)-eicosenoyl-CoA + FADH2 | mitochondria | 1.3.8.7, 1.3.8.8, 1.3.8.9, 1.3.99.- | ACADVL or ACADL or ACADM or ACAD9 | -
MAR03112 | (2E)-eicosenoyl-CoA + H2O → 3-hydroxyeicosanoyl-CoA | mitochondria | 4.2.1.17 | HADHA and EHHADH and ECHS1 | -
MAR03113 | 3-hydroxyeicosanoyl-CoA + NAD+ → 3-oxoeicosanoyl-CoA + H+ + NADH | mitochondria | 1.1.1.35, 1.1.1.211 | HSD17B10 and HADHA and HADH | -
MAR03114 | 3-oxoeicosanoyl-CoA + CoA → acetyl-CoA + stearoyl-CoA | mitochondria | 2.3.1.16, 1.1.1.211 | HADHA and HADHB and ACAA2 | -
MAR03115 | FAD + stearoyl-CoA → (2E)-octadecenoyl-CoA + FADH2 | mitochondria | 1.3.8.7, 1.3.8.8, 1.3.8.9, 1.3.99.- | ACADVL or ACADL or ACADM or ACAD9 | - Closed in the default model.
MAR03116 | (2E)-octadecenoyl-CoA + H2O → 3-hydroxyoctadecanoyl-CoA | mitochondria | 4.2.1.17 | HADHA and EHHADH and ECHS1 | -
MAR03117 | 3-hydroxyoctadecanoyl-CoA + NAD+ → 3-oxooctadecanoyl-CoA + H+ + NADH | mitochondria | 1.1.1.35, 1.1.1.211 | HSD17B10 and HADHA and HADH | -
MAR03118 | 3-oxooctadecanoyl-CoA + CoA → acetyl-CoA + palmitoyl-CoA | mitochondria | 2.3.1.16, 1.1.1.211 | HADHA and HADHB and ACAA2 | -
MAR03121 | FAD + palmitoyl-CoA → (2E)-hexadecenoyl-CoA + FADH2 | mitochondria | 1.3.8.7, 1.3.8.8, 1.3.8.9, 1.3.99.- | ACADVL or ACADL or ACADM or ACAD9 | 13295225, 1540149 Closed in the default model.
MAR03122 | (2E)-hexadecenoyl-CoA + H2O → (S)-3-hydroxyhexadecanoyl-CoA | mitochondria | 4.2.1.17 | HADHA and EHHADH and ECHS1 | 8012501, 8188243, 1550553
MAR03123 | (S)-3-hydroxyhexadecanoyl-CoA + NAD+ → 3-oxopalmitoyl-CoA + H+ + NADH | mitochondria | 1.1.1.35, 1.1.1.211 | HSD17B10 and HADHA and HADH | 10231530, 10329704, 1550553, 1651711, 7150615, 8188243, 8687463, 9553139
MAR03125 | 3-oxopalmitoyl-CoA + CoA → acetyl-CoA + myristoyl-CoA | mitochondria | 2.3.1.16, 1.1.1.211 | HADHA and HADHB and ACAA2 | 10706581, 1121274, 1679347, 3194209, 6378901, 8241273
MAR03128 | FAD + myristoyl-CoA → (2E)-tetradecenoyl-CoA + FADH2 | mitochondria | 1.3.8.7, 1.3.8.8, 1.3.8.9, 1.3.99.- | ACADVL or ACADL or ACADM or ACAD9 | 13295225, 1540149 Closed in the default model.
MAR03129 | (2E)-tetradecenoyl-CoA + H2O → (S)-3-hydroxytetradecanoyl-CoA | mitochondria | 4.2.1.17 | HADHA and EHHADH and ECHS1 | 8012501, 8188243, 1550553
MAR03130 | (S)-3-hydroxytetradecanoyl-CoA + NAD+ → 3-oxotetradecanoyl-CoA + H+ + NADH | mitochondria | 1.1.1.35, 1.1.1.211 | HSD17B10 and HADHA and HADH | 10231530, 10329704, 1550553, 1651711, 7150615, 8188243, 8687463, 9553139, 1550553
MAR03132 | 3-oxotetradecanoyl-CoA + CoA → acetyl-CoA + lauroyl-CoA | mitochondria | 2.3.1.16, 1.1.1.211 | HADHA and HADHB and ACAA2 | 1121274, 1679347, 3194209, 6378901, 8241273, 1550553
MAR03135 | FAD + lauroyl-CoA → (2E)-dodecenoyl-CoA + FADH2 | mitochondria | 1.3.8.7, 1.3.8.8, 1.3.8.9, 1.3.99.- | ACADVL or ACADL or ACADM or ACAD9 | 13295225, 1540149 Closed in the default model.
MAR03136 | (2E)-dodecenoyl-CoA + H2O → (S)-3-hydroxydodecanoyl-CoA | mitochondria | 4.2.1.17 | HADHA and EHHADH and ECHS1 | 8012501, 8188243, 13295248
MAR03137 | (S)-3-hydroxydodecanoyl-CoA + NAD+ → 3-oxododecanoyl-CoA + H+ + NADH | mitochondria | 1.1.1.35, 1.1.1.211 | HSD17B10 and HADHA and HADH | 10231530, 10329704, 1550553, 1651711, 7150615, 8188243, 8687463, 9553139, 8687463
MAR03139 | 3-oxododecanoyl-CoA + CoA → acetyl-CoA + decanoyl-CoA | mitochondria | 2.3.1.16, 1.1.1.211 | HADHA and HADHB and ACAA2 | 1121274, 1679347, 3194209, 6378901, 8241273, 1550553
MAR03142 | decanoyl-CoA + FAD → (2E)-decenoyl-CoA + FADH2 | mitochondria | 1.3.8.7, 1.3.99.- | ACADM or ACAD9 | 13295225, 3597357 Closed in the default model.
MAR03143 | (2E)-decenoyl-CoA + H2O → (S)-hydroxydecanoyl-CoA | mitochondria | 4.2.1.17 | HADHA and EHHADH and ECHS1 | 8012501, 8188243, 13295248
MAR03144 | (S)-hydroxydecanoyl-CoA + NAD+ → 3-oxodecanoyl-CoA + H+ + NADH | mitochondria | 1.1.1.35, 1.1.1.211 | HSD17B10 and HADHA and HADH | 10231530, 10329704, 1550553, 1651711, 7150615, 8188243, 8687463, 9553139, 8687463
MAR03146 | 3-oxodecanoyl-CoA + CoA → acetyl-CoA + octanoyl-CoA | mitochondria | 2.3.1.16, 1.1.1.211 | HADHA and HADHB and ACAA2 | 1121274, 1679347, 3194209, 6378901, 8241273, 1550553
MAR03149 | FAD + octanoyl-CoA → (2E)-octenoyl-CoA + FADH2 | mitochondria | 1.3.8.7, 1.3.99.- | ACADM or ACAD9 | 13295225, 3597357 Closed in the default model.
MAR03150 | (2E)-octenoyl-CoA + H2O → (S)-hydroxyoctanoyl-CoA | mitochondria | 4.2.1.17 | HADHA and EHHADH and ECHS1 | 8012501, 8188243, 13295248
MAR03151 | (S)-hydroxyoctanoyl-CoA + NAD+ → 3-oxooctanoyl-CoA + H+ + NADH | mitochondria | 1.1.1.35, 1.1.1.211 | HSD17B10 and HADHA and HADH | 10231530, 10329704, 1550553, 1651711, 7150615, 8188243, 8687463, 9553139, 8687463
MAR03153 | 3-oxooctanoyl-CoA + CoA → acetyl-CoA + hexanoyl-CoA | mitochondria | 2.3.1.16, 1.1.1.211 | HADHA and HADHB and ACAA2 | 1121274, 1679347, 3194209, 6378901, 8241273, 1550553
MAR03156 | FAD + hexanoyl-CoA → (2E)-hexenoyl-CoA + FADH2 | mitochondria | 1.3.8.5 | ACADSB | 13295225, 3597357 Closed in the default model.
MAR03157 | (2E)-hexenoyl-CoA + H2O → (S)-hydroxyhexanoyl-CoA | mitochondria | 4.2.1.17 | HADHA and EHHADH and ECHS1 | 8012501, 8188243, 13295248
MAR03158 | (S)-hydroxyhexanoyl-CoA + NAD+ → 3-oxohexanoyl-CoA + H+ + NADH | mitochondria | 1.1.1.35, 1.1.1.211 | HSD17B10 and HADHA and HADH | 10231530, 10329704, 1550553, 1651711, 7150615, 8188243, 8687463, 9553139, 8687463
MAR03160 | 3-oxohexanoyl-CoA + CoA → acetyl-CoA + butyryl-CoA | mitochondria | 2.3.1.16, 1.1.1.211 | HADHA and HADHB and ACAA2 | 10806397, 1121274, 1679347, 1735445, 1979337, 2048733, 3194209, 6378901, 8241273, 1550553
MAR03398 | (9E)-tetradecenoyl-CoA + 6 CoA + 5 FAD + 6 H2O + 6 NAD+ → 7 acetyl-CoA + 5 FADH2 + 6 H+ + 6 NADH | mitochondria | 4.2.1.17, 1.1.1.35, 1.1.1.211, 1.3.8.7, 1.3.8.8, 1.3.8.9, 2.3.1.16 | ACAA1 or HSD17B10 or ACADVL or HADHA or ACADL or ACADM or ECHS1 or HADHB or HADH or ACAA2 or ACAD9 | - Closed in the default model.
MAR03406 | (13Z)-octadecenoyl-CoA + 8 CoA + 7 FAD + 8 H2O + 8 NAD+ → 9 acetyl-CoA + 7 FADH2 + 8 H+ + 8 NADH | mitochondria | 4.2.1.17, 1.1.1.35, 1.1.1.211, 1.3.8.7, 1.3.8.8, 1.3.8.9, 2.3.1.16 | ACAA1 or HSD17B10 or ACADVL or HADHA or ACADL or ACADM or ECHS1 or HADHB or HADH or ACAA2 or ACAD9 | - Closed in the default model.
MAR03407 | (9E)-octadecenoyl-CoA + 8 CoA + 7 FAD + 8 H2O + 8 NAD+ → 9 acetyl-CoA + 7 FADH2 + 8 H+ + 8 NADH | mitochondria | 4.2.1.17, 1.1.1.35, 1.1.1.211, 1.3.8.7, 1.3.8.8, 1.3.8.9, 2.3.1.16 | ACAA1 or HSD17B10 or ACADVL or HADHA or ACADL or ACADM or ECHS1 or HADHB or HADH or ACAA2 or ACAD9 | - Closed in the default model.
MAR03408 | (7Z)-octadecenoyl-CoA + 8 CoA + 7 FAD + 8 H2O + 8 NAD+ → 9 acetyl-CoA + 7 FADH2 + 8 H+ + 8 NADH | mitochondria | 4.2.1.17, 1.1.1.35, 1.1.1.211, 1.3.8.7, 1.3.8.8, 1.3.8.9, 2.3.1.16 | ACAA1 or HSD17B10 or ACADVL or HADHA or ACADL or ACADM or ECHS1 or HADHB or HADH or ACAA2 or ACAD9 | - Closed in the default model.
MAR03409 | (6Z,9Z)-octadecadienoyl-CoA + 8 CoA + 6 FAD + 8 H2O + 8 NAD+ → 9 acetyl-CoA + 6 FADH2 + 8 H+ + 8 NADH | mitochondria | 4.2.1.17, 1.1.1.35, 1.1.1.211, 1.3.8.7, 1.3.8.8, 1.3.8.9, 2.3.1.16 | ACAA1 or HSD17B10 or ACADVL or HADHA or ACADL or ACADM or ECHS1 or HADHB or HADH or ACAA2 or ACAD9 | - Closed in the default model.
MAR03411 | 9-eicosenoyl-CoA + 9 CoA + 8 FAD + 9 H2O + 9 NAD+ → 10 acetyl-CoA + 8 FADH2 + 9 H+ + 9 NADH | mitochondria | 4.2.1.17, 1.1.1.35, 1.1.1.211, 1.3.8.7, 1.3.8.8, 1.3.8.9, 2.3.1.16 | ACAA1 or HSD17B10 or ACADVL or HADHA or ACADL or ACADM or ECHS1 or HADHB or HADH or ACAA2 or ACAD9 | - Closed in the default model.
MAR03413 | (8Z,11Z)-eicosadienoyl-CoA + 9 CoA + 7 FAD + 9 H2O + 9 NAD+ → 10 acetyl-CoA + 7 FADH2 + 9 H+ + 9 NADH | mitochondria | 4.2.1.17, 1.1.1.35, 1.1.1.211, 1.3.8.7, 1.3.8.8, 1.3.8.9, 2.3.1.16 | ACAA1 or HSD17B10 or ACADVL or HADHA or ACADL or ACADM or ECHS1 or HADHB or HADH or ACAA2 or ACAD9 | - Closed in the default model.
MAR03414 | (5Z,8Z,11Z)-eicosatrienoyl-CoA + 9 CoA + 6 FAD + 9 H2O + 9 NAD+ → 10 acetyl-CoA + 6 FADH2 + 9 H+ + 9 NADH | mitochondria | 4.2.1.17, 1.1.1.35, 1.1.1.211, 1.3.8.7, 1.3.8.8, 1.3.8.9, 2.3.1.16 | ACAA1 or HSD17B10 or ACADVL or HADHA or ACADL or ACADM or ECHS1 or HADHB or HADH or ACAA2 or ACAD9 | - Closed in the default model.
MAR03416 | (11Z)-docosenoyl-CoA + 10 CoA + 9 FAD + 10 H2O + 10 NAD+ → 11 acetyl-CoA + 9 FADH2 + 10 H+ + 10 NADH | mitochondria | 4.2.1.17, 1.1.1.35, 1.1.1.211, 1.3.8.7, 1.3.8.8, 1.3.8.9, 2.3.1.16 | ACAA1 or HSD17B10 or ACADVL or HADHA or ACADL or ACADM or ECHS1 or HADHB or HADH or ACAA2 or ACAD9 | - Closed in the default model.
MAR03421 | (7Z,10Z,13Z,16Z)-docosatetraenoyl-CoA + 10 CoA + 6 FAD + 10 H2O + 10 NAD+ → 11 acetyl-CoA + 6 FADH2 + 10 H+ + 10 NADH | mitochondria | 4.2.1.17, 1.1.1.35, 1.1.1.211, 1.3.8.7, 1.3.8.8, 1.3.8.9, 2.3.1.16 | ACAA1 or HSD17B10 or ACADVL or HADHA or ACADL or ACADM or ECHS1 or HADHB or HADH or ACAA2 or ACAD9 | - Closed in the default model.
MAR03422 | (4Z,7Z,10Z,13Z,16Z)-docosapentaenoyl-CoA + 10 CoA + 5 FAD + 10 H2O + 10 NAD+ → 11 acetyl-CoA + 5 FADH2 + 10 H+ + 10 NADH | mitochondria | 4.2.1.17, 1.1.1.35, 1.1.1.211, 1.3.8.7, 1.3.8.8, 1.3.8.9, 2.3.1.16 | ACAA1 or HSD17B10 or ACADVL or HADHA or ACADL or ACADM or ECHS1 or HADHB or HADH or ACAA2 or ACAD9 | - Closed in the default model.
MAR03423 | (11Z,14Z)-eicosadienoyl-CoA + 9 CoA + 7 FAD + 9 H2O + 9 NAD+ → 10 acetyl-CoA + 7 FADH2 + 9 H+ + 9 NADH | mitochondria | 4.2.1.17, 1.1.1.35, 1.1.1.211, 1.3.8.7, 1.3.8.8, 1.3.8.9, 2.3.1.16 | ACAA1 or HSD17B10 or ACADVL or HADHA or ACADL or ACADM or ECHS1 or HADHB or HADH or ACAA2 or ACAD9 | - Closed in the default model.
MAR03424 | (13Z,16Z)-docosadienoyl-CoA + 10 CoA + 8 FAD + 10 H2O + 10 NAD+ → 11 acetyl-CoA + 8 FADH2 + 10 H+ + 10 NADH | mitochondria | 4.2.1.17, 1.1.1.35, 1.1.1.211, 1.3.8.7, 1.3.8.8, 1.3.8.9, 2.3.1.16 | ACAA1 or HSD17B10 or ACADVL or HADHA or ACADL or ACADM or ECHS1 or HADHB or HADH or ACAA2 or ACAD9 | - Closed in the default model.
MAR03425 | 10,13,16-docosatrienoyl-CoA + 10 CoA + 7 FAD + 10 H2O + 10 NAD+ → 11 acetyl-CoA + 7 FADH2 + 10 H+ + 10 NADH | mitochondria | 4.2.1.17, 1.1.1.35, 1.1.1.211, 1.3.8.7, 1.3.8.8, 1.3.8.9, 2.3.1.16 | ACAA1 or HSD17B10 or ACADVL or HADHA or ACADL or ACADM or ECHS1 or HADHB or HADH or ACAA2 or ACAD9 | - Closed in the default model.
MAR03426 | 8 CoA + 5 FAD + 8 H2O + linolenoyl-CoA + 8 NAD+ → 9 acetyl-CoA + 5 FADH2 + 8 H+ + 8 NADH | mitochondria | 4.2.1.17, 1.1.1.35, 1.1.1.211, 1.3.8.7, 1.3.8.8, 1.3.8.9, 2.3.1.16 | ACAA1 or HSD17B10 or ACADVL or HADHA or ACADL or ACADM or ECHS1 or HADHB or HADH or ACAA2 or ACAD9 | - Closed in the default model.
MAR09719 | (6Z,9Z,12Z,15Z)-octadecatetraenoyl-CoA + 8 CoA + 4 FAD + 8 H2O + 8 NAD+ → 9 acetyl-CoA + 4 FADH2 + 8 H+ + 8 NADH | mitochondria | 4.2.1.17, 1.1.1.35, 1.1.1.211, 1.3.8.7, 1.3.8.8, 1.3.8.9, 2.3.1.16 | ACAA1 or HSD17B10 or ACADVL or HADHA or ACADL or ACADM or ECHS1 or HADHB or HADH or ACAA2 or ACAD9 | - Closed in the default model.
MAR03427 | (8Z,11Z,14Z,17Z)-eicosatetraenoyl-CoA + 9 CoA + 5 FAD + 9 H2O + 9 NAD+ → 10 acetyl-CoA + 5 FADH2 + 9 H+ + 9 NADH | mitochondria | 4.2.1.17, 1.1.1.35, 1.1.1.211, 1.3.8.7, 1.3.8.8, 1.3.8.9, 2.3.1.16 | ACAA1 or HSD17B10 or ACADVL or HADHA or ACADL or ACADM or ECHS1 or HADHB or HADH or ACAA2 or ACAD9 | - Closed in the default model.
MAR03428 | (5Z,8Z,11Z,14Z,17Z)-eicosapentaenoyl-CoA + 9 CoA + 4 FAD + 9 H2O + 9 NAD+ → 10 acetyl-CoA + 4 FADH2 + 9 H+ + 9 NADH | mitochondria | 4.2.1.17, 1.1.1.35, 1.1.1.211, 1.3.8.7, 1.3.8.8, 1.3.8.9, 2.3.1.16 | ACAA1 or HSD17B10 or ACADVL or HADHA or ACADL or ACADM or ECHS1 or HADHB or HADH or ACAA2 or ACAD9 | - Closed in the default model.
MAR03429 | (7Z,10Z,13Z,16Z,19Z)-docosapentaenoyl-CoA + 10 CoA + 5 FAD + 10 H2O + 10 NAD+ → 11 acetyl-CoA + 5 FADH2 + 10 H+ + 10 NADH | mitochondria | 4.2.1.17, 1.1.1.35, 1.1.1.211, 1.3.8.7, 1.3.8.8, 1.3.8.9, 2.3.1.16 | ACAA1 or HSD17B10 or ACADVL or HADHA or ACADL or ACADM or ECHS1 or HADHB or HADH or ACAA2 or ACAD9 | - Closed in the default model.
MAR03430 | (4Z,7Z,10Z,13Z,16Z,19Z)-docosahexaenoyl-CoA + 10 CoA + 4 FAD + 10 H2O + 10 NAD+ → 11 acetyl-CoA + 4 FADH2 + 10 H+ + 10 NADH | mitochondria | 4.2.1.17, 1.1.1.35, 1.1.1.211, 1.3.8.7, 1.3.8.8, 1.3.8.9, 2.3.1.16 | ACAA1 or HSD17B10 or ACADVL or HADHA or ACADL or ACADM or ECHS1 or HADHB or HADH or ACAA2 or ACAD9 | - Closed in the default model.
MAR03431 | (11Z,14Z,17Z)-eicosatrienoyl-CoA + 9 CoA + 6 FAD + 9 H2O + 9 NAD+ → 10 acetyl-CoA + 6 FADH2 + 9 H+ + 9 NADH | mitochondria | 4.2.1.17, 1.1.1.35, 1.1.1.211, 1.3.8.7, 1.3.8.8, 1.3.8.9, 2.3.1.16 | ACAA1 or HSD17B10 or ACADVL or HADHA or ACADL or ACADM or ECHS1 or HADHB or HADH or ACAA2 or ACAD9 | - Closed in the default model.
MAR03432 | 13,16,19-docosatrienoyl-CoA + 10 CoA + 7 FAD + 10 H2O + 10 NAD+ → 11 acetyl-CoA + 7 FADH2 + 10 H+ + 10 NADH | mitochondria | 4.2.1.17, 1.1.1.35, 1.1.1.211, 1.3.8.7, 1.3.8.8, 1.3.8.9, 2.3.1.16 | ACAA1 or HSD17B10 or ACADVL or HADHA or ACADL or ACADM or ECHS1 or HADHB or HADH or ACAA2 or ACAD9 | - Closed in the default model.
MAR03433 | 10,13,16,19-docosatetraenoyl-CoA + 10 CoA + 6 FAD + 10 H2O + 10 NAD+ → 11 acetyl-CoA + 6 FADH2 + 10 H+ + 10 NADH | mitochondria | 4.2.1.17, 1.1.1.35, 1.1.1.211, 1.3.8.7, 1.3.8.8, 1.3.8.9, 2.3.1.16 | ACAA1 or HSD17B10 or ACADVL or HADHA or ACADL or ACADM or ECHS1 or HADHB or HADH or ACAA2 or ACAD9 | - Closed in the default model.